One subsystem of ecoli (jotech/gapseq), a genome-scale metabolic model of an organism or community that the file does not name: 13 reactions and 4 genes.

reaction | equation | compartment | EC | gene rule | PMID
4-fumarylacetoacetate fumarylhydrolase | H2O + Fumarylacetoacetate -> H+ + Fumarate + Acetoacetate | cytosol | 3.7.1.2 | NP_415698.1 | -
methionine aminotransferase | L-Tyrosine + 4-methylthio 2-oxobutyrate <-> L-Methionine + p-hydroxyphenylpyruvate | cytosol | 2.6.1.1, 2.6.1.57, 2.6.1.5, 2.6.1.27 | NP_415448.1 or NP_418478.1 | -
2-keto-4-methylthiobutyrate transamination | L-Glutamate + 4-methylthio 2-oxobutyrate <-> 2-Oxoglutarate + L-Methionine | cytosol | 2.6.1.1, 2.6.1.57, 2.6.1.27 | NP_415448.1 or NP_418478.1 or YP_026247.1 | -
L-Aspartate:2-oxoglutarate aminotransferase | 2-Oxoglutarate + L-Aspartate <-> L-Glutamate + Oxaloacetate | cytosol | 2.6.1.1, 2.6.1.57, 2.6.1.27 | NP_415448.1 or NP_418478.1 or YP_026247.1 | -
L-Tryptophan:2-oxoglutarate aminotransferase | 2-Oxoglutarate + L-Tryptophan <-> L-Glutamate + Indolepyruvate | cytosol | 2.6.1.1, 2.6.1.57, 2.6.1.27 | NP_415448.1 or NP_418478.1 or YP_026247.1 | -
L-Phenylalanine:2-oxoglutarate aminotransferase | 2-Oxoglutarate + L-Phenylalanine <-> L-Glutamate + Phenylpyruvate | cytosol | 2.6.1.1, 2.6.1.57, 2.6.1.27 | NP_415448.1 or NP_418478.1 or YP_026247.1 | -
L-Tyrosine:2-oxoglutarate aminotransferase | 2-Oxoglutarate + L-Tyrosine <-> L-Glutamate + p-hydroxyphenylpyruvate | cytosol | 2.6.1.1, 2.6.1.57, 2.6.1.27 | NP_415448.1 or NP_418478.1 or YP_026247.1 | -
L-Cysteine:2-oxoglutarate aminotransferase | 2-Oxoglutarate + L-Cysteine <-> L-Glutamate + Mercaptopyruvate | cytosol | 2.6.1.1, 2.6.1.57, 2.6.1.27 | NP_415448.1 or NP_418478.1 or YP_026247.1 | -
L-Cysteate:2-oxoglutarate aminotransferase | 2-Oxoglutarate + L-Cysteate <-> L-Glutamate + 3-Sulfopyruvate | cytosol | 2.6.1.1, 2.6.1.57, 2.6.1.27 | NP_415448.1 or NP_418478.1 or YP_026247.1 | -
3-Sulfino-L-alanine:2-oxoglutarate aminotransferase | 2-Oxoglutarate + 3-Sulfinoalanine <-> L-Glutamate + 3-Sulfinopyruvate | cytosol | 2.6.1.1, 2.6.1.57, 2.6.1.27 | NP_415448.1 or NP_418478.1 or YP_026247.1 | -
5-Hydroxy-L-tryptophan:2-oxoglutarate aminotransferase | 2-Oxoglutarate + 5-Hydroxy-L-tryptophan <-> L-Glutamate + 5-Hydroxyindolepyruvate | cytosol | 2.6.1.1, 2.6.1.57, 2.6.1.27 | NP_415448.1 or NP_418478.1 or YP_026247.1 | -
L-erythro-4-Hydroxyglutamate:2-oxoglutarate aminotransferase | 2-Oxoglutarate + (2S,4R)-2-amino-4-hydroxypentanedioate <-> L-Glutamate + (2R)-2-hydroxy-4-oxopentanedioate | cytosol | 2.6.1.1, 2.6.1.57, 2.6.1.27 | NP_415448.1 or NP_418478.1 or YP_026247.1 | -
L-arogenate:2-oxoglutarate aminotransferase | Oxaloacetate + Pretyrosine <-> L-Aspartate + Prephenate | cytosol | 2.6.1.1, 2.6.1.57, 2.6.1.27 | NP_415448.1 or NP_418478.1 or YP_026247.1 | -

Genes: NP_415448.1, NP_418478.1, YP_026247.1, NP_415698.1

Subsystem: L-tyrosine degradation I